Pathway: Tryptophan metabolism - Sulfitobacter sp. JL08
KEGG pathway suli00380
Organism: Sulfitobacter sp. JL08 (Prokaryotes > Bacteria > Alphaproteobacteria > Sulfitobacter)
Projected from a reference pathway through KEGG orthologs, so not all of it need apply to this organism.
Class: Metabolism > Amino acid metabolism

Reactions:
  L-Tryptophan => L-Formylkynurenine. L-Tryptophan + Oxygen <=> L-Formylkynurenine (R00678, EC 1.13.11.11). Catalysed by tryptophan 2,3-dioxygenase: kynA (C1J05_13520).
  L-Formylkynurenine => L-Kynurenine. L-Formylkynurenine + H2O <=> Formate + L-Kynurenine (R01959, EC 3.5.1.9). Catalysed by arylformamidase: C1J05_15730.
  3-Hydroxy-L-kynurenine => 3-Hydroxyanthranilate. 3-Hydroxy-L-kynurenine + H2O <=> 3-Hydroxyanthranilate + L-Alanine (R02668, EC 3.7.1.3). Catalysed by kynureninase: kynU (C1J05_13510).
  5-Hydroxy-L-tryptophan => Serotonin. 5-Hydroxy-L-tryptophan <=> Serotonin + CO2 (R02701, EC 4.1.1.28). Catalysed by aromatic-L-amino-acid/L-tryptophan decarboxylase: C1J05_06190.
  L-Tryptophan => Tryptamine. L-Tryptophan <=> Tryptamine + CO2 (R00685, EC 4.1.1.105, 4.1.1.28). Catalysed by aromatic-L-amino-acid/L-tryptophan decarboxylase: C1J05_06190.
  3-Hydroxyanthranilate => Cinnavalininate. 2 3-Hydroxyanthranilate + 4 Oxygen <=> Cinnavalininate + 2 Superoxide + 2 Hydrogen peroxide + 2 H+ (R02670, EC 1.11.1.21). Catalysed by catalase-peroxidase: katG (C1J05_06880).
  Indole-3-acetaldehyde => Indole-3-acetate. Indole-3-acetaldehyde + NAD+ + H2O <=> Indole-3-acetate + NADH + H+ (R02678, EC 1.2.1.3). Catalysed by aldehyde dehydrogenase (NAD+): C1J05_00245, C1J05_00655, C1J05_00785.
  (Indol-3-yl)acetamide => Indole-3-acetate. (Indol-3-yl)acetamide + H2O <=> Indole-3-acetate + Ammonia (R03096, EC 3.5.1.4). Catalysed by amidase: C1J05_12745, C1J05_00145.
  3-Indoleacetonitrile => (Indol-3-yl)acetamide. (Indol-3-yl)acetamide <=> 3-Indoleacetonitrile + H2O (R04020, EC 4.2.1.84). Catalysed by nitrile hydratase subunit alpha: nthA (C1J05_05460); nitrile hydratase subunit beta: nthB (C1J05_05465).
  L-Formylkynurenine => Formylanthranilate. L-Formylkynurenine + H2O <=> Formylanthranilate + L-Alanine (R03936, EC 3.7.1.3). Catalysed by kynureninase: kynU.
  Formylanthranilate => Anthranilate. Formylanthranilate + H2O <=> Formate + Anthranilate (R00988, EC 3.5.1.9). Catalysed by arylformamidase: C1J05_15730.
  L-Kynurenine => Anthranilate. L-Kynurenine + H2O <=> Anthranilate + L-Alanine (R00987, EC 3.7.1.3). Catalysed by kynureninase: kynU.
  2-Oxoadipate => Glutaryl-CoA. 2-Oxoadipate + CoA + NAD+ <=> Glutaryl-CoA + CO2 + NADH + H+ (R01933, EC 1.2.1.-). Catalysed by dihydrolipoyl dehydrogenase: lpdA (C1J05_08865), lpdA (C1J05_18155), C1J05_02835; 2-oxoglutarate dehydrogenase E2 component (dihydrolipoamide succinyltransferase): C1J05_18145.
  Glutaryl-CoA => Crotonoyl-CoA. Glutaryl-CoA + Electron-transferring flavoprotein <=> Crotonoyl-CoA + Reduced electron-transferring flavoprotein + CO2 (R02488, EC 1.3.8.6). Catalysed by glutaryl-CoA dehydrogenase: C1J05_10175.
  Crotonoyl-CoA => (S)-3-Hydroxybutanoyl-CoA. (S)-3-Hydroxybutanoyl-CoA <=> Crotonoyl-CoA + H2O (R03026, EC 4.2.1.17). Catalysed by 3-hydroxyacyl-CoA dehydrogenase / enoyl-CoA hydratase / 3-hydroxybutyryl-CoA epimerase: C1J05_15965.
  (S)-3-Hydroxybutanoyl-CoA => Acetoacetyl-CoA. (S)-3-Hydroxybutanoyl-CoA + NAD+ <=> Acetoacetyl-CoA + NADH + H+ (R01975, EC 1.1.1.35). Catalysed by 3-hydroxyacyl-CoA dehydrogenase / enoyl-CoA hydratase / 3-hydroxybutyryl-CoA epimerase: C1J05_15965.
  Acetoacetyl-CoA => Acetyl-CoA. 2 Acetyl-CoA <=> CoA + Acetoacetyl-CoA (R00238, EC 2.3.1.9). Catalysed by acetyl-CoA C-acetyltransferase: C1J05_21050, C1J05_18935, C1J05_18245, C1J05_00570, C1J05_15960.
  5-Hydroxy-N-formylkynurenine => 5-Hydroxykynurenine. 5-Hydroxy-N-formylkynurenine + H2O <=> 5-Hydroxykynurenine + Formate (R04911, EC 3.5.1.9). Catalysed by arylformamidase: C1J05_15730.
  5-Hydroxykynurenine => 5-Hydroxykynurenamine. 5-Hydroxykynurenamine + CO2 <=> 5-Hydroxykynurenine (R04909, EC 4.1.1.28). Catalysed by aromatic-L-amino-acid/L-tryptophan decarboxylase: C1J05_06190.
  5-Hydroxyindoleacetaldehyde => 5-Hydroxyindoleacetate. 5-Hydroxyindoleacetaldehyde + NAD+ + H2O <=> 5-Hydroxyindoleacetate + H+ + NADH (R04903, EC 1.2.1.3). Catalysed by aldehyde dehydrogenase (NAD+): C1J05_00245, C1J05_00655, C1J05_00785.
